One subsystem of SRR9220567.asm1 (Gibbons-Lab/2021_microbiome_course_data), a genome-scale metabolic model of an organism or community that the file does not name: 6 reactions and 11 genes.
The model file names no subsystems; reactions are grouped by the subsystem or pathway that their identifiers have in BiGG, VMH, KEGG or MetaCyc, so a group may be only a fragment of its pathway.

- L 4 Hydroxyglutamate semialdehyde + H2O + Nicotinamide adenine dinucleotide <-> L erythro 4 Hydroxyglutamate + 2 H+ + Nicotinamide adenine dinucleotide - reduced in the cytosol. 4HGLSD (EC 1.2.1.88), encoded by k141_419_79.
- Dehydroglycine + H2O + H+ -> Glyoxylate + Ammonium in the cytosol. Dehydroglycine Hydratase, spontaneous (no gene).
- 2 Glyoxylate + H+ -> 2-Hydroxy-3-oxopropanoate + CO2 in the cytosol. Glyoxalate carboligase (EC 4.1.1.47), encoded by k141_352_97 or k141_98_87.
- Glyoxylate + H+ + Nicotinamide adenine dinucleotide - reduced -> Glycolate + Nicotinamide adenine dinucleotide in the cytosol. Glycolate dehydrogenase (NAD) (EC 1.1.1.26, 1.1.1.29, 1.1.1.79), encoded by k141_407_23 or k141_468_44 or k141_524_161 or (k141_148_34 and k141_148_35) or (k141_148_34 and k141_148_35 and k141_148_36).
- Glyoxylate + H+ + Nicotinamide adenine dinucleotide phosphate - reduced -> Glycolate + Nicotinamide adenine dinucleotide phosphate in the cytosol. Glycolate dehydrogenase (NADP) (EC 1.1.1.79), encoded by k141_468_44 or k141_524_161.
- ATP + (R)-Glycerate -> 3-Phospho-D-glycerate + ADP + H+ in the cytosol. Glycerate kinase (EC 2.7.1.31), encoded by k141_352_91 or k141_407_24.

Subsystem: Glyoxylate Metabolism